A KEGG organism pathway
Organism: Buchnera aphidicola 5A (Acyrthosiphon pisum) (Prokaryotes > Bacteria > Enterobacteria > Buchnera)
The steps and any description are KEGG's general ones. This genome's genes are matched to them by orthology.

[Reactions]
- L-Glutamine => Ammonia + L-Glutamate. L-Glutamine + H2O <=> L-Glutamate + Ammonia (R00256, EC 6.3.5.5). Catalysed by carbamoyl-phosphate synthase large subunit: carB (BUAP5A_142); carbamoyl-phosphate synthase small subunit: carA (BUAP5A_143).
- L-Glutamine => Carbamoyl phosphate. 2 ATP + L-Glutamine + HCO3- + H2O <=> 2 ADP + Orthophosphate + L-Glutamate + Carbamoyl phosphate (R00575, EC 6.3.5.5). Catalysed by carbamoyl-phosphate synthase large subunit: carB; carbamoyl-phosphate synthase small subunit: carA.
- L-Glutamine => D-Glucosamine 6-phosphate. L-Glutamine + D-Fructose 6-phosphate <=> L-Glutamate + D-Glucosamine 6-phosphate (R00768, EC 2.6.1.16). Catalysed by glutamine---fructose-6-phosphate transaminase (isomerizing): glmS (BUAP5A_026).
- L-Aspartate => N6-(1,2-Dicarboxyethyl)-AMP. GTP + IMP + L-Aspartate <=> GDP + Orthophosphate + N6-(1,2-Dicarboxyethyl)-AMP (R01135, EC 6.3.4.4). Catalysed by adenylosuccinate synthase: purA (BUAP5A_559).
- N6-(1,2-Dicarboxyethyl)-AMP => Fumarate. N6-(1,2-Dicarboxyethyl)-AMP <=> Fumarate + AMP (R01083, EC 4.3.2.2). Catalysed by adenylosuccinate lyase: purB (BUAP5A_258).
- L-Aspartate => N-Carbamoyl-L-aspartate. Carbamoyl phosphate + L-Aspartate <=> Orthophosphate + N-Carbamoyl-L-aspartate (R01397, EC 2.1.3.2). Catalysed by aspartate carbamoyltransferase catalytic subunit: pyrB (BUAP5A_362); aspartate carbamoyltransferase regulatory subunit: pyrI (BUAP5A_363).
- L-Aspartate => N-(L-Arginino)succinate. ATP + L-Citrulline + L-Aspartate <=> AMP + Diphosphate + N-(L-Arginino)succinate (R01954, EC 6.3.4.5). Catalysed by argininosuccinate synthase: argG (BUAP5A_049).
- N-(L-Arginino)succinate => Fumarate. N-(L-Arginino)succinate <=> Fumarate + L-Arginine (R01086, EC 4.3.2.1). Catalysed by argininosuccinate lyase: argH (BUAP5A_050).

Name of this pathway: Alanine, aspartate and glutamate metabolism - Buchnera aphidicola 5A (Acyrthosiphon pisum)
KEGG pathway bap00250
Class: Metabolism > Amino acid metabolism
